One subsystem of 839.0 (lanl/friendlyNets), a genome-scale metabolic model of Xylanibacter ruminicola: 3 reactions and 2 genes.
The model file names no subsystems; reactions are grouped by the subsystem or pathway that their identifiers have in BiGG, VMH, KEGG or MetaCyc, so a group may be only a fragment of its pathway.

- H+ + H2CO3 ⇌ H2O + CO2 in the cytosol. carbonate hydro-lyase (carbon-dioxide-forming) (EC 4.2.1.1), encoded by QVJ82315.1.
- 6 Cytochrome c3+ + 2 H2O + NH3 ⇌ Nitrite + 6 Cytochrome c2+ + 8 H+ in the cytosol. ammonia:ferricytochrome-c oxidoreductase (EC 1.7.2.2), encoded by QVJ81731.1.
- Carbamate + 2 H+ → CO2 + NH3 in the cytosol. carbamate hydro-lyase (EC 3.5.1.110, 4.2.1.104), no gene assigned.

Genes: QVJ82315.1, QVJ81731.1

Subsystem: Nitrogen metabolism